Gut microbiome atlas model msp_0097: Pentose phosphate pathway
Organism: Paraprevotella xylaniphila (metagenomic species pangenome msp_0097)
20 reactions.
The model file names no subsystems; reactions are grouped by the subsystem or pathway that their identifiers have in BiGG, VMH, KEGG or MetaCyc, so a group may be only a fragment of its pathway.

1. ATP:D-ribose 5-phosphotransferase (rxn00772), EC 2.7.1.15
   ATP + D-Ribose → ADP + ribose-5-phosphate  (cytosol)

2. ATP:D-ribose-5-phosphate pyrophosphotransferase (rxn00770), EC 2.7.6.1
   ATP + ribose-5-phosphate → AMP + PRPP  (cytosol)

3. D-Ribose-5-phosphate ketol-isomerase (rxn00777), EC 5.3.1.6
   ribose-5-phosphate ⇌ D-Ribulose5-phosphate  (cytosol)

4. 6-Phospho-D-gluconate:NADP+ 2-oxidoreductase (decarboxylating) (rxn01115), EC 1.1.1.44
   NADP + 6-Phospho-D-gluconate ⇌ NADPH + CO2 + D-Ribulose5-phosphate  (cytosol)

5. D-Ribulose-5-phosphate 3-epimerase (rxn01116), EC 5.1.3.1
   D-Ribulose5-phosphate ⇌ D-Xylulose5-phosphate  (cytosol)

6. D-arabino-3-Hexulose 6-phosphate formaldehyde-lyase (rxn03643), EC 4.1.2.-
   Formaldehyde + D-Ribulose5-phosphate → D-arabino-6-Phospho-hex-3-ulose  (cytosol)

7. D-Ribose 1,5-phosphomutase (rxn00778), EC 5.4.2.2, 5.4.2.7
   Ribose 1-phosphate ⇌ ribose-5-phosphate  (cytosol)

8. beta-D-Glucose:NAD+ 1-oxoreductase (rxn01108), EC 1.1.1.47
   NAD + beta-D-Glucose ⇌ NADH + H+ + Gluconolactone  (cytosol)

9. beta-D-Glucose:NADP+ 1-oxoreductase (rxn01109), EC 1.1.1.47
   NADP + beta-D-Glucose ⇌ NADPH + H+ + Gluconolactone  (cytosol)

10. ATP:2-dehydro-3-deoxy-D-gluconate 6-phosphotransferase (rxn01123), EC 2.7.1.45
   ATP + 2-keto-3-deoxygluconate → ADP + 2-Keto-3-deoxy-6-phosphogluconate  (cytosol)

11. 2-dehydro-3-deoxy-D-gluconate-6-phosphate (rxn03884), EC 4.1.2.14
   2-Keto-3-deoxy-6-phosphogluconate ⇌ Pyruvate + Glyceraldehyde3-phosphate  (cytosol)

12. 2-Deoxy-D-ribose-5-phosphate acetaldehyde-lyase (rxn00784), EC 4.1.2.4
   deoxyribose-5-phosphate ⇌ Acetaldehyde + Glyceraldehyde3-phosphate  (cytosol)

13. Sedoheptulose-7-phosphate:D-glyceraldehyde-3-phosphate (rxn01200), EC 2.2.1.1
   Glyceraldehyde3-phosphate + Sedoheptulose7-phosphate → ribose-5-phosphate + D-Xylulose5-phosphate  (cytosol)

14. Sedoheptulose-7-phosphate:D-glyceraldehyde-3-phosphate (rxn01333), EC 2.2.1.2
   Glyceraldehyde3-phosphate + Sedoheptulose7-phosphate ⇌ D-fructose-6-phosphate + D-Erythrose4-phosphate  (cytosol)

15. beta-D-Glucose-6-phosphate:NADP+ 1-oxoreductase (rxn01975), EC 1.1.1.49
   NADP + beta-D-Glucose 6-phosphate ⇌ NADPH + H+ + 6-phospho-D-glucono-1-5-lactone  (cytosol)

16. 6-Phospho-D-glucono-1,5-lactone lactonohydrolase (rxn01476), EC 3.1.1.31
   H2O + 6-phospho-D-glucono-1-5-lactone → H+ + 6-Phospho-D-gluconate  (cytosol)

17. 2-Deoxy-D-ribose 1-phosphate 1,5-phosphomutase (rxn01986), EC 5.4.2.7
   deoxyribose-1-phosphate ⇌ deoxyribose-5-phosphate  (cytosol)

18. Deoxyribokinase (rxn01987), EC 2.7.1.15
   ADP + deoxyribose-5-phosphate ⇌ ATP + Thyminose  (cytosol)

19. glyceraldehyde ferredoxin oxidoreductase (rxn14108), EC 1.2.7.5
   H2O + D-Glyceraldehyde + Oxidizedferredoxin ⇌ H+ + Glycerate + Reducedferredoxin  (cytosol)

20. glycerate kinase (rxn08647), EC 2.7.1.31
   ATP + Glycerate → ADP + 2-Phospho-D-glycerate  (cytosol)